Chloroalkane and chloroalkene degradation in Gemella morbillorum
Subsystem of 29391.22 (emmamglass/PATHGENN), a genome-scale metabolic model of Gemella morbillorum. It holds 7 reactions and 6 genes.
The model file names no subsystems; reactions are grouped by the subsystem or pathway that their identifiers have in BiGG, VMH, KEGG or MetaCyc, so a group may be only a fragment of its pathway.
Identifiers like dia:Dtpsy_1592 are KEGG genes, often of other species, which seem to stand in for this genome's matching genes.

- cis-1,3-Dichloropropene + H2O <=> cis-3-Chloro-2-propene-1-ol + H+ + Cl- in the cytosol. cis-1,3-Dichloropropene chlorohydrolase (EC 3.8.1.5), encoded by dia:Dtpsy_1592 or capr:EQM14_03060.
- Dutch liquid + H2O <=> 2-Chloroethanol + H+ + Cl- in the cytosol. 1,2-Dichloroethane halidohydrolase (EC 3.8.1.5), encoded by dia:Dtpsy_1592 or capr:EQM14_03060.
- trans-1,3-Dichloropropene + H2O <=> trans-3-Chloro-2-propene-1-ol + H+ + Cl- in the cytosol. trans-1,3-Dichloropropene chlorohydrolase (EC 3.8.1.5), encoded by dia:Dtpsy_1592 or capr:EQM14_03060.
- NAD + cis-3-Chloro-2-propene-1-ol <=> cis-3-Chloroallyl aldehyde + NADH + H+ in the cytosol. cis-3-Chloro-2-propene-1-ol:NAD+ oxidoreductase (EC 1.1.1.1), encoded by lli:uc509_1501 or gmo:NCTC11323_01229.
- H2O + cis-3-Chloroallyl aldehyde => cis-3-Chloroacrylic acid + 3 H+ in the cytosol. rxn06890 (EC 1.2.1.3), encoded by gmo:NCTC11323_00755.
- 2-Chloroethanal + H2O + NAD <=> Chloroacetic acid + NADH + 2 H+ in the cytosol. Chloroacetaldehyde:NAD+ oxidoreductase (EC 1.2.1.-, 1.2.1.3), encoded by gmo:NCTC11323_00755.
- Ethyne + H2O + ATP + H+ + Reducedferredoxin <=> Ethylene + ADP + Phosphate + Oxidizedferredoxin in the cytosol. Reduced Ferredoxin:Acetylene Oxidoreductase (Atp-Hydrolysing) (EC 1.18.6.1), encoded by mmx:MmarC6_0803.